Lactobacillus plantarum strain Lp820 (Tjmoutinho/Lactobacillus): Taurine and hypotaurine metabolism
Organism: Lactiplantibacillus plantarum
3 reactions and 6 genes.
The model file names no subsystems; reactions are grouped by the subsystem or pathway that their identifiers have in BiGG, VMH, KEGG or MetaCyc, so a group may be only a fragment of its pathway.

1. ATP:acetate phosphotransferase, EC 2.7.2.1, 2.7.2.15
   ATP + Acetate ⇌ ADP + Acetylphosphate  (cytosol)
   Genes: 1590_._585_._peg_._1216 or 1590_._585_._peg_._441 or 1590_._585_._peg_._518

2. acetyl-CoA:phosphate acetyltransferase, EC 2.3.1.8
   Phosphate + Acetyl-CoA ⇌ CoA + Acetylphosphate  (cytosol)
   Genes: 1590_._585_._peg_._2453

3. L-arginine:taurine amidinotransferase, EC 2.1.4.1
   L-Arginine + Taurine ⇌ Ornithine + Taurocyamine  (cytosol)
   Genes: 1590_._585_._peg_._1537 or 1590_._585_._peg_._176

Genes: 1590_._585_._peg_._1216, 1590_._585_._peg_._441, 1590_._585_._peg_._518, 1590_._585_._peg_._1537, 1590_._585_._peg_._176, 1590_._585_._peg_._2453